Organism: Saccharomyces cerevisiae S288C
Source: YMDB

## Reactions of these enzymes among the pathway's metabolites
1. CDP-DG(16:0/16:0) + Glycerol 3-phosphate => PGP(16:0/16:0) + hydron + Cytidine monophosphate; enzyme: CDP-diacylglycerol--glycerol-3-phosphate 3-phosphatidyltransferase (PGS1)
2. PGP(16:0/16:0) + water => phosphate + PG(16:0/16:0); enzyme: Phosphatidylglycerophosphatase GEP4, mitochondrial (GEP4)
3. PG(16:0/16:0) + CDP-DG(16:0/16:0) => Cytidine monophosphate + Hydrogen Ion + CL(14:1(9Z)/14:1(11Z)/20:1(11Z)/22:1(11Z)); enzyme: Cardiolipin synthase (CRD1)
4. CL(14:1(9Z)/14:1(11Z)/20:1(11Z)/22:1(11Z)) => 1-MLCL(0:0/16:0/16:0/16:0); enzyme: Cld1p (N1P9W4)
5. PA(14:1(9Z)/14:1(11Z)) + Hydrogen Ion + Cytidine triphosphate => Pyrophosphate + CDP-DG(14:1(9Z)/14:1(11Z)); enzyme: Phosphatidate cytidylyltransferase (CDS1), Phosphatidate cytidylyltransferase, mitochondrial (TAM41)
6. CDP-DG(14:1(9Z)/14:1(11Z)) + Glycerol 3-phosphate => PGP(16:0/16:0) + Hydrogen Ion + Cytidine monophosphate; enzyme: CDP-diacylglycerol--glycerol-3-phosphate 3-phosphatidyltransferase (PGS1)
7. 2-MLCL(16:0/16:0/16:0/0:0) => CL(14:1(9Z)/14:1(11Z)/20:1(11Z)/22:1(11Z)); enzyme: Taz1p (N1NWI7)

## Proteins
Probable 1-acyl-sn-glycerol-3-phosphate acyltransferase (SLC1, YDL052C, P33333); Glycerol-3-phosphate O-acyltransferase 1 (GPT1, YBL011W, P32784); Glycerol-3-phosphate O-acyltransferase 2 (GPT2, YKR067W, P36148); Lysophospholipid acyltransferase (ALE1, YOR175C, Q08548); CDP-diacylglycerol--glycerol-3-phosphate 3-phosphatidyltransferase (PGS1, YCL004W, P25578); Phosphatidate cytidylyltransferase (CDS1, YBR029C, P38221); Cardiolipin synthase (CRD1, YDL142C, Q07560); Lipase 5 (TGL5, YOR081C, Q12043); Lipase 4 (TGL4, YKR089C, P36165); Phosphatidylglycerophosphatase GEP4, mitochondrial (GEP4, YHR100C, P38812); Taz1p (N1NWI7); Cld1p (N1P9W4); Mitochondrial distribution and morphology protein 35 (MDM35, YKL053C-A, O60200); Mitochondrial distribution and morphology protein 10 (MDM10, YAL010C, P18409); Maintenance of mitochondrial morphology protein 1 (MMM1, YLL006W, P41800); Mitochondrial distribution and morphology protein 34 (MDM34, YGL219C, P53083); Phosphatidate cytidylyltransferase, mitochondrial (TAM41, YGR046W, P53230); Protein UPS1, mitochondrial (UPS1, YLR193C, Q05776); Lysophosphatidic acid:oleoyl-CoA acyltransferase 1 (LOA1, YPR139C, Q06508); Mitochondrial distribution and morphology protein 12 (MDM12, YOL009C, Q92328)

## Metabolites
Coenzyme A; Glycerol 3-phosphate; Pyrophosphate; LPA(16:0/0:0); Cytidine triphosphate; Palmityl-CoA; Dihydroxyacetone phosphate; Cytidine monophosphate; NADPH; NADP; hexadec-2-enoyl-CoA; palmitoyl-CoA; hydron; water; phosphate; PA(16:0/16:1(9Z)); CL(14:1(9Z)/14:1(11Z)/20:1(11Z)/22:1(11Z)); 1-MLCL(0:0/16:0/16:0/16:0); 2-MLCL(16:0/16:0/16:0/0:0); CDP-DG(14:1(9Z)/14:1(11Z)); CDP-DG(16:0/16:0); PA(14:1(9Z)/14:1(11Z)); PGP(16:0/16:0); PG(16:0/16:0); Glycerone phosphate

Pathway: Cardiolipin Biosynthesis CL(14:1(9Z)/14:1(11Z)/20:1(11Z)/22:1(11Z)) (PW010511)